Gut microbiome atlas model msp_0025: Cyanoamino acid metabolism
Organism: Akkermansia muciniphila (metagenomic species pangenome msp_0025)
4 reactions.
The model file names no subsystems; reactions are grouped by the subsystem or pathway that their identifiers have in BiGG, VMH, KEGG or MetaCyc, so a group may be only a fragment of its pathway.

1. amygdalin beta-glucosidase (rxn02139), EC 3.2.1.117
   H2O + (R)-Amygdalin -> D-Glucose + (R)-Prunasin  (cytosol)

2. (R)-Prunasin beta-D-glucohydrolase (rxn01860), EC 3.2.1.118
   H2O + (R)-Prunasin -> D-Glucose + Mandelonitrile  (cytosol)

3. (5-Glutamyl)-peptide:amino-acid 5-glutamyltransferase (rxn02791), EC 2.3.2.2
   L-Glutamate + L-3-Cyanoalanine <-> H2O + gamma-Glutamyl-beta-cyanoalanine  (cytosol)

4. gamma-Glutamyl-beta-aminopropiononitrile amidohydrolase (rxn14123), EC 2.3.2.2
   L-Glutamate + 3-Aminopropiononitrile <-> H2O + gamma-Glutamyl-3-aminopropiononitrile  (cytosol)